Starch and sucrose metabolism - Alkalihalobacillus sp. AL-G
KEGG pathway alkg00500
Organism: Alkalihalobacillus sp. AL-G (Prokaryotes > Bacteria > Bacilli > Alkalihalobacillus)
The steps and any description are KEGG's general ones. This genome's genes are matched to them by orthology.
Only part of this genome's gene assignments is listed here.
Class: Metabolism > Carbohydrate metabolism

Reactions
* Amylose <=> Starch (R02110, EC 2.4.1.18). Catalysed by 1,4-alpha-glucan branching enzyme: MOJ78_13660.
* D-Glucose 1-phosphate <=> D-Glucose 6-phosphate (R08639, EC 5.4.2.2). Catalysed by phosphoglucomutase: MOJ78_03750.
* D-Glucose => D-Glucose 6-phosphate. ATP + D-Glucose <=> ADP + D-Glucose 6-phosphate (R00299, EC 2.7.1.2). Catalysed by glucokinase: MOJ78_13600.
* D-Glucose 6-phosphate <=> D-Fructose 6-phosphate (R00771, EC 5.3.1.9). Catalysed by glucose-6-phosphate isomerase: MOJ78_16835.
* alpha,alpha'-Trehalose 6-phosphate => D-Glucose + D-Glucose 6-phosphate. H2O + alpha,alpha'-Trehalose 6-phosphate <=> D-Glucose + D-Glucose 6-phosphate (R00837, EC 3.2.1.93). Catalysed by trehalose-6-phosphate hydrolase: treC (MOJ78_10300).
* alpha,alpha-Trehalose => alpha,alpha'-Trehalose 6-phosphate. alpha,alpha-Trehalose + Protein N(pi)-phospho-L-histidine <=> alpha,alpha'-Trehalose 6-phosphate + Protein histidine (R02780, EC 2.7.1.201). Catalysed by trehalose PTS system EIIBC or EIIBCA component: treP (MOJ78_10295).
* Starch <=> Dextrin + Maltose (R02112, EC 3.2.1.133). Catalysed by cyclomaltodextrinase / maltogenic alpha-amylase / neopullulanase: MOJ78_08255.
* Dextrin => D-Glucose. Dextrin + H2O <=> D-Glucose + Dextrin (R01791, EC 3.2.1.10). Catalysed by oligo-1,6-glucosidase: MOJ78_19900.
* Cyclomaltodextrin => Maltodextrin. Cyclomaltodextrin + H2O <=> Maltodextrin (R03122, EC 3.2.1.54). Catalysed by cyclomaltodextrinase / maltogenic alpha-amylase / neopullulanase: MOJ78_08255.
* Maltodextrin => Maltose. Maltodextrin + H2O <=> Maltose (R11262, EC 3.2.1.133). Catalysed by cyclomaltodextrinase / maltogenic alpha-amylase / neopullulanase: MOJ78_08255.
* Sucrose => D-Glucose + D-Fructose. Sucrose + H2O <=> D-Fructose + D-Glucose (R00801, EC 3.2.1.10). Catalysed by oligo-1,6-glucosidase: MOJ78_19900.
* Isomaltose => D-Glucose. Isomaltose + H2O <=> alpha-D-Glucose + D-Glucose (R01718, EC 3.2.1.10). Catalysed by oligo-1,6-glucosidase: MOJ78_19900.
